A KEGG organism pathway
Organism: Wolbachia endosymbiont of Brugia pahangi (Prokaryotes > Bacteria > Alphaproteobacteria > Wolbachia)
Genes are placed on KEGG's reference pathway by orthology. The organism may not use every step.

## Genes
* WBP_0780: malonyl-CoA decarboxylase family protein [K01578; EC 4.1.1.9]
* icd (WBP_0398): isocitrate dehydrogenase [K00031; EC 1.1.1.42]
* WBP_0634: iron/manganese superoxide dismutase, alpha-hairpin domain protein [K04564; EC 1.15.1.1]

Name of this pathway: Peroxisome - Wolbachia endosymbiont of Brugia pahangi
KEGG pathway web04146
Class: Cellular Processes > Transport and catabolism

Peroxisomes are essential organelles that play a key role in redox signalling and lipid homeostasis. They contribute to many crucial metabolic processes such as fatty acid oxidation, biosynthesis of ether lipids and free radical detoxification. The biogenesis of peroxisomes starts with the early peroxins PEX3, PEX16 and PEX19 and proceeds via several steps. The import of membrane proteins into peroxisomes needs PEX19 for recognition, targeting and insertion via docking at PEX3. Matrix proteins in the cytosol are recognized by peroxisomal targeting signals (PTS) and transported to the docking complex at the peroxisomal membrane. Peroxisomes' deficiencies lead to severe and often fatal inherited peroxisomal disorders (PD). PDs are usually classified in two groups. The first group is disorders of peroxisome biogenesis which include Zellweger syndrome, and the second group is single peroxisomal enzyme deficiencies.
